Core_model_1_0_0_alpha (Subasree514/Flux_Simulations), a genome-scale metabolic model of an organism or community that the file does not name: subsystems with one or two reactions (part 2 of 2)

glutamatebiosynthesisIV, ammoniaassimilationcycleII
1. GLUTAMATE-SYNTHASE-NADH-RXN:NIL (GLUTAMATE_SYNTHASE_NADH_RXN_p), EC 1.4.1.14
   2-KETOGLUTARATE + H+ + NADH + L-Glutamine -> NAD + 2 L-Glutamate  (plastid)

L-glutamate biosynthesis IV
1. GLUTAMATE-SYNTHASE-NADH-RXN:NIL (GLUTAMATE_SYNTHASE_NADH_RXN_p), EC 1.4.1.14
   2-KETOGLUTARATE + H+ + NADH + L-Glutamine -> NAD + 2 L-Glutamate  (plastid)

glutathioneredoxreactionsI
1. GLUTATHIONE-PEROXIDASE-RXN:NIL (GLUTATHIONE_PEROXIDASE_RXN_p), EC 1.11.1.9
   HYDROGEN-PEROXIDE + 2 GSH -> OXIDIZED-GLUTATHIONE + 2 H2O  (plastid)

ascorbateglutathionecycle, glutathioneredoxreactionsI, glutathioneredoxreactionsII
1. GLUTATHIONE-REDUCT-NADPH-RXN:Glutathione reductase (NADPH) (GLUTATHIONE_REDUCT_NADPH_RXN_m), EC 1.8.1.7
   H+ + OXIDIZED-GLUTATHIONE + NADPH -> NADP + 2 GSH  (mitochondrion)
2. GLUTATHIONE-REDUCT-NADPH-RXN:Glutathione reductase (NADPH) (GLUTATHIONE_REDUCT_NADPH_RXN_p), EC 1.8.1.7
   OXIDIZED-GLUTATHIONE + H+ + NADPH -> NADP + 2 GSH  (plastid)

glutamatedegradationIV, glutamatedependentacidresistance
1. GLUTDECARBOX-RXN:Glutamate decarboxylase (GLUTDECARBOX_RXN_c), EC 4.1.1.15
   L-Glutamate + H+ -> 4-AMINO-BUTYRATE + CARBON-DIOXIDE  (cytoplasm)

prolinebiosynthesisI, citrullinebiosynthesis
1. GLUTKIN-RXN:Glutamate 5-kinase (GLUTKIN_RXN_c), EC 2.7.2.11
   ATP + L-Glutamate -> L-GLUTAMATE-5-P + ADP  (cytoplasm)

prolinebiosynthesis
1. GLUTSEMIALDEHYDROG-RXN (GLUTSEMIALDEHYDROG_RXN_c), EC 1.2.1.41
   H+ + NADPH + L-GLUTAMATE-5-P -> Pi + L-GLUTAMATE-GAMMA-SEMIALDEHYDE_c + NADP  (cytoplasm)

glycolateandglyoxylatedegradationI, photorespiration
1. GLY3KIN-RXN:Glycerate kinase (GLY3KIN_RXN_p), EC 2.7.1.31
   Glycerate + ATP -> H+ + ADP + 3-Phosphoglycerate  (plastid)

glycolate and glyoxylate degradation I
1. GLY3KIN-RXN:Glycerate kinase (GLY3KIN_RXN_p), EC 2.7.1.31
   Glycerate + ATP -> H+ + ADP + 3-Phosphoglycerate  (plastid)

CDP-diacylglycerolbiosynthesisI, CDP-diacylglycerolbiosynthesisII
1. GLYC3PDEHYDROGBIOSYN-RXN:Glycerol-3-phosphate dehydrogenase (NAD(P)+) (GLYC3PDEHYDROGBIOSYN_RXN_c), EC 1.1.1.94
   H+ + NADH + DIHYDROXY-ACETONE-PHOSPHATE -> NAD + GLYCEROL-3P  (cytoplasm)

CDP-diacylglycerol biosynthesis I
1. GLYC3PDEHYDROGBIOSYN-RXN:Glycerol-3-phosphate dehydrogenase (NAD(P)+) (GLYC3PDEHYDROGBIOSYN_RXN_c), EC 1.1.1.94
   H+ + NADH + DIHYDROXY-ACETONE-PHOSPHATE -> NAD + GLYCEROL-3P  (cytoplasm)
2. RXN-1381:NIL (RXN_10462_p), EC 2.3.1.15
   GLYCEROL-3P + Fatty_acyl_ACP -> ACP + ACYL-SN-GLYCEROL-3P  (plastid)

D-mannose degradation I
1. HEXOKINASE-RXN MANNOSE c (HEXOKINASE_RXN_MANNOSE_c)
   MANNOSE + ATP -> H+ + MANNOSE-6P + ADP  (cytoplasm)
2. MANNPISOM-RXN:Mannose-6-phosphate isomerase (MANNPISOM_RXN_c), EC 5.3.1.8
   FRUCTOSE-6P <-> MANNOSE-6P  (cytoplasm)

formylTHFbiosynthesisI, formylTHFbiosynthesisII, folatetransformations, methioninebiosynthesisI
1. HOMOCYSMETB12-RXN:5-methyltetrahydrofolate--homocysteine S-methyltransferase (HOMOCYSMETB12_RXN_c), EC 2.1.1.13
   HOMO-CYS + 5-METHYL-THF -> L-Methionine + Tetrahydrofolate  (cytoplasm)
2. HOMOCYSMETB12-RXN:5-methyltetrahydrofolate--homocysteine S-methyltransferase (HOMOCYSMETB12_RXN_p), EC 2.1.1.13
   HOMO-CYS + 5-METHYL-THF -> Tetrahydrofolate + L-Methionine  (plastid)

homoserinebiosynthesis
1. HOMOSERDEHYDROG-RXN:Homoserine dehydrogenase (HOMOSERDEHYDROG_RXN_NADP_p), EC 1.1.1.3
   H+ + L-ASPARTATE-SEMIALDEHYDE + NADPH -> HOMO-SER + NADP  (plastid)
2. HOMOSERDEHYDROG-RXN:Homoserine dehydrogenase (HOMOSERDEHYDROG_RXN_NAD_p), EC 1.1.1.3
   NADH + H+ + L-ASPARTATE-SEMIALDEHYDE -> HOMO-SER + NAD  (plastid)

threoninebiosynthesisfromhomoserine, methioninebiosynthesisII
1. HOMOSERKIN-RXN:Homoserine kinase (HOMOSERKIN_RXN_p), EC 2.7.1.39
   HOMO-SER + ATP -> O-PHOSPHO-L-HOMOSERINE + H+ + ADP  (plastid)

L-threonine biosynthesis
1. HOMOSERKIN-RXN:Homoserine kinase (HOMOSERKIN_RXN_p), EC 2.7.1.39
   HOMO-SER + ATP -> O-PHOSPHO-L-HOMOSERINE + H+ + ADP  (plastid)
2. THRESYN-RXN:Threonine synthase (THRESYN_RXN_p), EC 4.2.3.1
   O-PHOSPHO-L-HOMOSERINE + H2O -> Pi + L-Threonine  (plastid)

leucinedegradationI, mevalonatedegradation
1. HYDROXYMETHYLGLUTARYL-COA-LYASE-RXN:Hydroxymethylglutaryl-CoA lyase (HYDROXYMETHYLGLUTARYL_COA_LYASE_RXN_m), EC 4.1.3.4
   3-HYDROXY-3-METHYL-GLUTARYL-COA -> 3-KETOBUTYRATE + ACETYL-COA  (mitochondrion)

mevalonate degradation
1. HYDROXYMETHYLGLUTARYL-COA-LYASE-RXN:Hydroxymethylglutaryl-CoA lyase (HYDROXYMETHYLGLUTARYL_COA_LYASE_RXN_m), EC 4.1.3.4
   3-HYDROXY-3-METHYL-GLUTARYL-COA -> 3-KETOBUTYRATE + ACETYL-COA  (mitochondrion)

uratebiosynthesis, guanosinenucleotidesless_thanigreater_thandenovoless_than/igreater_thanbiosynthesis, purinedegradationI(aerobic), salvagepathwaysofpurinenucleosidesII(plant)
1. IMP-DEHYDROG-RXN:NIL (IMP_DEHYDROG_RXN_c), EC 1.1.1.205
   NAD + H2O + IMP -> H+ + NADH + XANTHOSINE-5-PHOSPHATE  (cytoplasm)

inosine 5'-phosphate degradation
1. IMP-DEHYDROG-RXN:NIL (IMP_DEHYDROG_RXN_c), EC 1.1.1.205
   NAD + H2O + IMP -> H+ + NADH + XANTHOSINE-5-PHOSPHATE  (cytoplasm)

Oxidative phosphorylation
1. INORGPYROPHOSPHAT-RXN:Inorganic pyrophosphatase (INORGPYROPHOSPHAT_RXN_m), EC 3.6.1.1
   H2O + PPi -> 2 Pi + H+  (mitochondrion)
2. Mitochondrial_ATP_Synthase_m
   10 H+ [mitochondrial intermembrane space] + 3 Pi [mitochondrion] + 3 ADP [mitochondrion] -> 3 H2O [mitochondrion] + 7 H+ [mitochondrion] + 3 ATP [mitochondrion]

glyoxylatecycle
1. ISOCIT-CLEAV-RXN:Isocitrate lyase (ISOCIT_CLEAV_RXN_x), EC 4.1.3.1
   THREO-DS-ISO-CITRATE -> Glyoxalate + Succinate  (peroxisome)

methylerythritolphosphatepathway
1. ISPH2-RXN:NIL (ISPH2_RXN_p), EC 1.17.1.2
   2 Reduced_ferredoxins + 2 H+ + HYDROXY-METHYL-BUTENYL-DIP -> DELTA3-ISOPENTENYL-PP + H2O + 2 Oxidized_ferredoxins  (plastid)
2. RXN0-884:NIL (RXN0_884_p), EC 1.17.1.2
   2 Reduced_ferredoxins + HYDROXY-METHYL-BUTENYL-DIP + 2 H+ -> H2O + prenyl diphosphate + 2 Oxidized_ferredoxins  (plastid)

L-cysteinedegradationII
1. LCYSDESULF-RXN:NIL (LCYSDESULF_RXN_c), EC 4.4.1.1
   H2O + L-Cysteine -> NH3 + Pyruvate + H2S  (cytoplasm)

L-cysteine degradation II
1. LCYSDESULF-RXN:NIL (LCYSDESULF_RXN_c), EC 4.4.1.1
   H2O + L-Cysteine -> NH3 + Pyruvate + H2S  (cytoplasm)

Lysophosphatidylglycerolbiosynthesis
1. PHOSPHOLIPASE-A-RXN:Phospholipase (PHOSPHOLIPASE_A_RXN_p), EC 3.1.1.4
   L-1-PHOSPHATIDYL-GLYCEROL + H2O -> Fatty-Acids + Lysophosphatidylglycerols + 2 H+  (plastid)

malate-oxaloacetate shuttle II
1. MALATE-DEHYDROGENASE-NADP-RXN (MALATE_DEHYDROGENASE_NADP_RXN_p)
   H+ + OXALACETIC_ACID + NADPH -> L-Malate + NADP  (plastid)

gluconeogenesis, C4photosyntheticcarbonassimilationcycle
1. MALIC-NADP-RXN:Malate dehydrogenase (oxaloacetate decarboxylating) (NADP+) (MALIC_NADP_RXN_c), EC 1.1.1.40
   L-Malate + NADP -> NADPH + CARBON-DIOXIDE + Pyruvate  (cytoplasm)
2. MALIC-NADP-RXN:Malate dehydrogenase (oxaloacetate decarboxylating) (NADP+) (MALIC_NADP_RXN_p), EC 1.1.1.40
   L-Malate + NADP -> Pyruvate + CARBON-DIOXIDE + NADPH  (plastid)

glycolateandglyoxylatedegradationII, glyoxylatecycle
1. MALSYN-RXN:NIL (MALSYN_RXN_x), EC 2.3.3.9
   Glyoxalate + H2O + ACETYL-COA -> H+ + CO-A + L-Malate  (peroxisome)

glycolate and glyoxylate degradation II
1. MALSYN-RXN:NIL (MALSYN_RXN_x), EC 2.3.3.9
   Glyoxalate + H2O + ACETYL-COA -> H+ + CO-A + L-Malate  (peroxisome)

mannitol biosynthesis
1. MANNOSE-6-PHOSPHATE-6-REDUCTASE-RXN_c (MANNOSE_6_PHOSPHATE_6_REDUCTASE_RXN_c)
   H+ + NADPH + MANNOSE-6P -> NADP + MANNITOL_1P  (cytoplasm)
2. MANNITOL-1-PHOSPHATASE-RXN_c (MANNITOL_1_PHOSPHATASE_RXN_c)
   H2O + MANNITOL_1P -> Pi + D-Mannitol  (cytoplasm)

GDP-mannosebiosynthesisI, colanicacidbuildingblocksbiosynthesis, D-mannosedegradation, ascorbatebiosynthesisI(L-galactosepathway), mannitoldegradationII, GDP-mannosemetabolism, GDP-mannosebiosynthesisII
1. MANNPISOM-RXN:Mannose-6-phosphate isomerase (MANNPISOM_RXN_c), EC 5.3.1.8
   FRUCTOSE-6P <-> MANNOSE-6P  (cytoplasm)

formylTHFbiosynthesisI, formylTHFbiosynthesisII, folatetransformations, purinedegradationIII(anaerobic), purinedegradationII(anaerobic), tetrahydrofolatebiosynthesisI, formaldehydeoxidationV(tetrahydrofolatepathway)
1. METHENYLTHFCYCLOHYDRO-RXN:Methenyltetrahydrofolate cyclohydrolase (METHENYLTHFCYCLOHYDRO_RXN_c), EC 3.5.4.9
   5-10-METHENYL-THF + H2O -> H+ + 10-FORMYL-THF  (cytoplasm)

formylTHFbiosynthesisI, formylTHFbiosynthesisII, folatetransformations, purinedegradationII(anaerobic), formaldehydeoxidationV(tetrahydrofolatepathway)
1. METHYLENETHFDEHYDROG-NADP-RXN:Methylenetetrahydrofolate dehydrogenase (NADP+) (METHYLENETHFDEHYDROG_NADP_RXN_c), EC 1.5.1.5
   NADP + METHYLENE-THF -> NADPH + 5-10-METHENYL-THF  (cytoplasm)

less thanigreater thanmyoless than/igreater than-inositolbiosynthesis
1. MYO-INOSITOL-1OR-4-MONOPHOSPHATASE-RXN:Myo-inositol-1(or 4)-monophosphatase (MYO_INOSITOL_1OR_4_MONOPHOSPHATASE_RXN_c), EC 3.1.3.25
   H2O + 1-L-MYO-INOSITOL-1-P -> Pi + MYO-INOSITOL  (cytoplasm)

myo-inositol biosynthesis
1. MYO-INOSITOL-1-PHOSPHATE-SYNTHASE-RXN:myo-inositol-1-phosphate synthase (MYO_INOSITOL_1_PHOSPHATE_SYNTHASE_RXN_c), EC 5.5.1.4
   GLC-6-P -> 1-L-MYO-INOSITOL-1-P  (cytoplasm)
2. MYO-INOSITOL-1OR-4-MONOPHOSPHATASE-RXN:Myo-inositol-1(or 4)-monophosphatase (MYO_INOSITOL_1OR_4_MONOPHOSPHATASE_RXN_c), EC 3.1.3.25
   H2O + 1-L-MYO-INOSITOL-1-P -> Pi + MYO-INOSITOL  (cytoplasm)

less_thanigreater_thanmyoless_than/igreater_than-inositolbiosynthesis, lipid-independentphytatebiosynthesis
1. MYO-INOSITOL-1-PHOSPHATE-SYNTHASE-RXN:myo-inositol-1-phosphate synthase (MYO_INOSITOL_1_PHOSPHATE_SYNTHASE_RXN_c), EC 5.5.1.4
   GLC-6-P -> 1-L-MYO-INOSITOL-1-P  (cytoplasm)

water-water cycle
1. Mehler_Reaction_p
   OXYGEN-MOLECULE + Reduced_ferredoxins -> Oxidized_ferredoxins + SUPER-OXIDE  (plastid)

aerobicrespiration--electrondonorIII, aerobicrespiration--electrondonorII, NADHtocytochromeless_thanigreater_thanboless_than/igreater_thanoxidaseelectrontransfer, NADHtocytochromeless_thanigreater_thanbdless_than/igreater_thanoxidaseelectrontransfer, NAD/NADHphosphorylationanddephosphorylation
1. NADH-DEHYDROG-A-RXN:NADH dehydrogenase (ubiquinone) (NADH_DEHYDROG_A_RXN_mc), EC 1.6.5.3
   5 H+ [mitochondrion] + UBIQUINONE [mitochondrion innermembrane interacting with inter membrane space] + NADH [mitochondrion] -> 4 H+ [cytoplasm] + UBIQUINOL [mitochondrion innermembrane interacting with inter membrane space] + NAD [mitochondrion]
2. NADH-DEHYDROG-A-RXN:NADH dehydrogenase (ubiquinone) (NADH_DEHYDROG_A_RXN_mi), EC 1.6.5.3
   5 H+ [mitochondrion] + UBIQUINONE [mitochondrion innermembrane interacting with cristal space] + NADH [mitochondrion] -> 4 H+ [mitochondrial intermembrane space] + UBIQUINOL [mitochondrion innermembrane interacting with cristal space] + NAD [mitochondrion]

NAD/NADHphosphorylationanddephosphorylation
1. NADH-KINASE-RXN:NIL (NADH_KINASE_RXN_c), EC 2.7.1.86
   ATP + NADH -> H+ + NADPH + ADP  (cytoplasm)
2. RXN-7703:NIL (RXN_7703_c), EC 3.1.3.-
   NADP + H2O -> NAD + Pi  (cytoplasm)

nitratereductionII(assimilatory)
1. NITRATE-REDUCTASE-NADH-RXN:NIL (NITRATE_REDUCTASE_NADH_RXN_c), EC 1.7.1.1
   H+ + NADH + Nitrate -> H2O + NAD + Nitrite  (cytoplasm)

citrullinedegradation, ureacycle, citrullinebiosynthesis, prolinebiosynthesisII(fromarginine), argininebiosynthesisIV, argininebiosynthesisI, argininebiosynthesisII(acetylcycle)
1. ORNCARBAMTRANSFER-RXN:Ornithine carbamoyltransferase (ORNCARBAMTRANSFER_RXN_p), EC 2.1.3.3
   L-ORNITHINE + CARBAMOYL-P <-> H+ + Pi + L-CITRULLINE  (plastid)

citrullinebiosynthesis, prolinebiosynthesisIII, prolinebiosynthesisII(fromarginine), argininebiosynthesisIV, argininedegradationI(arginasepathway), argininedegradationVI(arginase2pathway)
1. ORNITHINE-GLU-AMINOTRANSFORASE-RXN:Ornithine--oxo-acid aminotransferase (ORNITHINE_GLU_AMINOTRANSFORASE_RXN_m), EC 2.6.1.13
   2-KETOGLUTARATE + L-ORNITHINE <-> L GLUTAMATE GAMMA SEMIALDEHYDE + L-Glutamate  (mitochondrion)

gluconeogenesis, superpathwayofglyoxylatecycle
1. PEPCARBOXYKIN-RXN:Phosphoenolpyruvate carboxykinase (ATP) (PEPCARBOXYKIN_RXN_c), EC 4.1.1.49
   ATP + OXALACETIC_ACID -> PHOSPHO-ENOL-PYRUVATE + CARBON-DIOXIDE + ADP  (cytoplasm)

gluconeogenesis, C4photosyntheticcarbonassimilationcycle, TCAcyclevariationIV
1. PEPCARBOX-RXN:Phosphoenolpyruvate carboxylase (PEPCARBOX_RXN_c), EC 4.1.1.31
   H2CO3 + PHOSPHO-ENOL-PYRUVATE -> Pi + OXALACETIC_ACID  (cytoplasm)

Rubiscoshunt, glycolysisI, glycolysisIV(plantcytosol)
1. PEPDEPHOS-RXN:Pyruvate kinase (PEPDEPHOS_RXN_c), EC 2.7.1.40
   H+ + PHOSPHO-ENOL-PYRUVATE + ADP -> ATP + Pyruvate  (cytoplasm)
2. PEPDEPHOS-RXN:Pyruvate kinase (PEPDEPHOS_RXN_p), EC 2.7.1.40
   PHOSPHO-ENOL-PYRUVATE + H+ + ADP -> Pyruvate + ATP  (plastid)

GDP-mannosebiosynthesisI, glycolysisI, gluconeogenesis, starchbiosynthesis, sucrosedegradationIII, sorbitolbiosynthesisI, GDP-mannosebiosynthesisII
1. PGLUCISOM-RXN:Glucose-6-phosphate isomerase (PGLUCISOM_RXN_c), EC 5.3.1.9
   GLC-6-P <-> FRUCTOSE-6P  (cytoplasm)
2. PGLUCISOM-RXN:Glucose-6-phosphate isomerase (PGLUCISOM_RXN_p), EC 5.3.1.9
   GLC-6-P <-> FRUCTOSE-6P  (plastid)

D-sorbitol biosynthesis I
1. PGLUCISOM-RXN:Glucose-6-phosphate isomerase (PGLUCISOM_RXN_c), EC 5.3.1.9
   GLC-6-P <-> FRUCTOSE-6P  (cytoplasm)
2. PGLUCISOM-RXN:Glucose-6-phosphate isomerase (PGLUCISOM_RXN_p), EC 5.3.1.9
   GLC-6-P <-> FRUCTOSE-6P  (plastid)

triacylglycerolbiosynthesis
1. PHOSPHATIDATE-PHOSPHATASE-RXN:Phosphatidate phosphatase (PHOSPHATIDATE_PHOSPHATASE_RXN_p), EC 3.1.3.4
   H2O + L-PHOSPHATIDATE -> Pi + 1,2-Diacyl-sn-glycerol  (plastid)

sucrosebiosynthesis, glycogendegradationI, glycogendegradationII, starchbiosynthesis, starchdegradation, GDP-glucosebiosynthesis, sucrosedegradationIII, glucoseandglucose-1-phosphatedegradation
1. PHOSPHOGLUCMUT-RXN:|Phosphoglucomutase| (PHOSPHOGLUCMUT_RXN_c), EC 5.4.2.2
   GLC-1-P <-> GLC-6-P  (cytoplasm)
2. PHOSPHOGLUCMUT-RXN:|Phosphoglucomutase| (PHOSPHOGLUCMUT_RXN_p), EC 5.4.2.2
   GLC-1-P <-> GLC-6-P  (plastid)

glycogen degradation II
1. PHOSPHOGLUCMUT-RXN:|Phosphoglucomutase| (PHOSPHOGLUCMUT_RXN_c), EC 5.4.2.2
   GLC-1-P <-> GLC-6-P  (cytoplasm)
2. PHOSPHOGLUCMUT-RXN:|Phosphoglucomutase| (PHOSPHOGLUCMUT_RXN_p), EC 5.4.2.2
   GLC-1-P <-> GLC-6-P  (plastid)

Rubiscoshunt, Calvin-Benson-Basshamcycle
1. PHOSPHORIBULOKINASE-RXN:Phosphoribulokinase (PHOSPHORIBULOKINASE_RXN_p), EC 2.7.1.19
   RIBULOSE-5P + ATP -> D-RIBULOSE-15-P2 + ADP + H+  (plastid)
2. RIBULOSE-BISPHOSPHATE-CARBOXYLASE-RXN:Ribulose-bisphosphate carboxylase (RIBULOSE_BISPHOSPHATE_CARBOXYLASE_RXN_p), EC 4.1.1.39
   CARBON-DIOXIDE + D-RIBULOSE-15-P2 + H2O -> 2 H+ + 2 3-Phosphoglycerate  (plastid)

tyrosinebiosynthesisI
1. PREPHENATEDEHYDROG-RXN:Prephenate dehydrogenase (PREPHENATEDEHYDROG_RXN_p), EC 1.3.1.12
   Prephenate + NAD -> NADH + CARBON-DIOXIDE + P-HYDROXY-PHENYLPYRUVATE  (plastid)

phenylalaninebiosynthesisII, tyrosinebiosynthesisII, tyrosinebiosynthesisIII
1. PREPHENATE-TRANSAMINE-RXN:glutamate-prephenate aminotransferase (PREPHENATE_TRANSAMINE_RXN_p), EC 2.6.1.79
   Prephenate + L-Glutamate -> 2-KETOGLUTARATE + L-arogenate  (plastid)

Proton transporting ATPase
1. PROTONATP_rev_vc
   H2O [cytoplasm] + ATP [cytoplasm] -> H+ [vacuole] + Pi [cytoplasm] + ADP [cytoplasm]
2. PROTON_ATPase_c
   ATP [cytoplasm] + H2O [cytoplasm] -> Pi [cytoplasm] + H+ [extracellular] + ADP [cytoplasm]

PRPPbiosynthesisI
1. PRPPSYN-RXN:NIL (PRPPSYN_RXN_p), EC 2.7.6.1
   ATP + RIBOSE_5P -> PRPP + H+ + AMP  (plastid)

PRPP biosynthesis
1. PRPPSYN-RXN:NIL (PRPPSYN_RXN_p), EC 2.7.6.1
   ATP + RIBOSE_5P -> PRPP + H+ + AMP  (plastid)

prolinedegradationII
1. PYRROLINECARBDEHYDROG-RXN:NIL (PYRROLINECARBDEHYDROG_RXN_m), EC 1.2.1.88
   L-DELTA-PYRROLINE_5-CARBOXYLATE + NADP + 2 H2O -> H+ + NADPH + L-Glutamate  (mitochondrion)

prolinebiosynthesisI, prolinebiosynthesisIII, prolinebiosynthesisII(fromarginine), argininedegradationVI(arginase2pathway)
1. PYRROLINECARBREDUCT-RXN:Pyrroline-5-carboxylate reductase (PYRROLINECARBREDUCT_RXN_NADP_c), EC 1.5.1.2
   H+ + NADPH + L-DELTA1-PYRROLINE-5-CARBOXYLATE_c -> NADP + L-Proline  (cytoplasm)
2. PYRROLINECARBREDUCT-RXN:Pyrroline-5-carboxylate reductase (PYRROLINECARBREDUCT_RXN_NAD_c), EC 1.5.1.2
   H+ + NADH + L-DELTA1-PYRROLINE-5-CARBOXYLATE_c -> NAD + L-Proline  (cytoplasm)

C4photosyntheticcarbonassimilationcycle
1. PYRUVATEORTHOPHOSPHATE-DIKINASE-RXN:Pyruvate,phosphate dikinase (PYRUVATEORTHOPHOSPHATE_DIKINASE_RXN_c), EC 2.7.9.1
   Pi + ATP + Pyruvate -> H+ + PPi + AMP + PHOSPHO-ENOL-PYRUVATE  (cytoplasm)
2. PYRUVATEORTHOPHOSPHATE-DIKINASE-RXN:Pyruvate,phosphate dikinase (PYRUVATEORTHOPHOSPHATE_DIKINASE_RXN_p), EC 2.7.9.1
   Pi + Pyruvate + ATP -> PHOSPHO-ENOL-PYRUVATE + PPi + H+ + AMP  (plastid)

superpathwayofglycolysis,pyruvatedehydrogenase,TCA,andglyoxylatebypass, pyruvatefermentationtoacetateII
1. PYRUVDEH-RXN:NIL (PYRUVDEH_RXN_m), EC 1.2.1.-
   NAD + CO-A + Pyruvate -> CARBON-DIOXIDE + ACETYL-COA + NADH  (mitochondrion)
2. PYRUVDEH-RXN:NIL (PYRUVDEH_RXN_p), EC 1.2.1.-
   Pyruvate + NAD + CO-A -> NADH + ACETYL-COA + CARBON-DIOXIDE  (plastid)

superpathway of glycolysis, pyruvate dehydrogenase, TCA, and glyoxylate bypass
1. PYRUVDEH-RXN:NIL (PYRUVDEH_RXN_m), EC 1.2.1.-
   NAD + CO-A + Pyruvate -> CARBON-DIOXIDE + ACETYL-COA + NADH  (mitochondrion)
2. PYRUVDEH-RXN:NIL (PYRUVDEH_RXN_p), EC 1.2.1.-
   Pyruvate + NAD + CO-A -> NADH + ACETYL-COA + CARBON-DIOXIDE  (plastid)

pyruvate fermentation to acetate II
1. PYRUVDEH-RXN:NIL (PYRUVDEH_RXN_m), EC 1.2.1.-
   NAD + CO-A + Pyruvate -> CARBON-DIOXIDE + ACETYL-COA + NADH  (mitochondrion)
2. PYRUVDEH-RXN:NIL (PYRUVDEH_RXN_p), EC 1.2.1.-
   Pyruvate + NAD + CO-A -> NADH + ACETYL-COA + CARBON-DIOXIDE  (plastid)

ATP biosynthesis
1. Plastidial_ATP_Synthase_p
   14 H+ [thylakoid] + 3 Pi [plastid] + 3 ADP [plastid] -> 3 H2O [plastid] + 11 H+ [plastid] + 3 ATP [plastid]

protective electron sinks in the thylakoid membrane (PSII to PTOX)
1. Plastoquinol_Oxidase_p
   2 PLASTOQUINOL_1 + OXYGEN-MOLECULE -> 2 H2O + 2 PLASTOQUINONE  (plastid)

pentosephosphatepathway(non-oxidativebranch), Rubiscoshunt, formaldehydeassimilationIII(dihydroxyacetonecycle), Calvin-Benson-Basshamcycle
1. RIB5PISOM-RXN:Ribose 5-phosphate epimerase (RIB5PISOM_RXN_p), EC 5.3.1.6
   RIBOSE_5P <-> RIBULOSE-5P  (plastid)

Porphyrin metabolism
1. RXN0-1483:Ferroxidase (RXN0_1483_c), EC 1.16.3.1
   4 H+ + OXYGEN-MOLECULE + 4 FeII -> 4 FeIII + 2 H2O  (cytoplasm)

glycerol-3-phosphate shuttle
1. RXN0-5260:Glycerol-3-phosphate dehydrogenase (RXN0_5260_m), EC 1.1.5.3
   GLYCEROL-3P [cytoplasm] + UBIQUINONE [mitochondrion innermembrane interacting with inter membrane space] -> DIHYDROXY-ACETONE-PHOSPHATE [cytoplasm] + UBIQUINOL [mitochondrion innermembrane interacting with inter membrane space]

chlorophyllcycle, chlorophyllless_thanigreater_thanaless_than/igreater_thanbiosynthesisI
1. RXN1F-66:NIL (RXN1F_66_p), EC 2.5.1.62
   PHYTYL-PYROPHOSPHATE + CHLOROPHYLLIDE-A + H+ <-> PPi + CHLOROPHYLL-A  (plastid)

oxidativeethanoldegradationIII
1. RXN66-1:NIL (RXN66_1_c), EC 1.11.1.6
   HYDROGEN-PEROXIDE + Ethanol -> 2 H2O + Acetaldehyde  (cytoplasm)

oxidativeethanoldegradationIII, oxidativeethanoldegradationI
1. RXN66-3:NIL (RXN66_3_c), EC 1.2.1.3
   Acetaldehyde + NAD + H2O -> 2 H+ + NADH + Acetate  (cytoplasm)
2. RXN66-3:NIL (RXN66_3_m), EC 1.2.1.3
   NAD + Acetaldehyde + H2O -> 2 H+ + Acetate + NADH  (mitochondrion)

cellulose degradation II
1. RXN-10773 (RXN_2043_c)
   H2O + CELLULOSE -> beta-D-Glucose  (cytoplasm)

digalactosyldiacylglycerolbiosynthesis
1. RXN-1225:digalactosyldiacylglycerol synthase (RXN_1225_p), EC 2.4.1.241
   UDP-D-Galactose [cytoplasm] + D-Galactosyl-12-diacyl-glycerols [plastid] -> Galactosyl-galactosyl-diacyl-glycerols [plastid] + UDP [cytoplasm] + H+ [cytoplasm]

reactive oxygen species production
1. RXN_12541_c
   2 OXYGEN-MOLECULE + 2 FeII -> 2 FeIII + 2 SUPER-OXIDE  (cytoplasm)

sulfide oxidation III (to sulfite)
1. RXN-13161 (RXN_13161_m)
   H2O + S-sulfanylglutathione + OXYGEN-MOLECULE -> 2 H+ + Sulfite + GSH  (mitochondrion)

ureacycle
1. RXN-13202:carbamoyl-phosphate synthetase I (RXN_13202_p), EC 6.3.4.16
   2 ATP + H2O + CARBON-DIOXIDE + NH3 -> Pi + 2 ADP + 3 H+ + CARBAMOYL-P  (plastid)

CDP-diacylglycerolbiosynthesisI, triacylglycerolbiosynthesis
1. RXN-1381:NIL (RXN_10462_p), EC 2.3.1.15
   GLYCEROL-3P + Fatty_acyl_ACP -> ACP + ACYL-SN-GLYCEROL-3P  (plastid)

homocysteineandcysteineinterconversion
1. RXN-15130:Cystathionine γ-lyase (RXN_15130_p), EC 4.4.1.1
   L-CYSTATHIONINE + H2O -> NH3 + L-Cysteine + 2-OXOBUTANOATE  (plastid)

fructandegradation
1. RXN-1841:NIL (RXN_1841_v), EC 3.2.1.80
   FRUCTAN + H2O -> FRU  (vacuole)

fructan degradation
1. RXN-1841:NIL (RXN_1841_v), EC 3.2.1.80
   FRUCTAN + H2O -> FRU  (vacuole)

cholinebiosynthesisI
1. RXN-5641:NIL (RXN_5641_c), EC 4.1.1.-
   L-Serine + H+ -> CARBON-DIOXIDE + ETHANOL-AMINE  (cytoplasm)

cholinebiosynthesisI, phosphatidylcholinebiosynthesisII, phosphatidylcholinebiosynthesisIV
1. RXN-5642:NIL (RXN_5642_c), EC 2.1.1.103
   S-ADENOSYLMETHIONINE + N-methylethanolamine phosphate -> N-dimethylethanolamine phosphate + ADENOSYL-HOMO-CYS + H+  (cytoplasm)

phosphatidylcholine biosynthesis IV
1. RXN-5642:NIL (RXN_5642_c), EC 2.1.1.103
   S-ADENOSYLMETHIONINE + N-methylethanolamine phosphate -> N-dimethylethanolamine phosphate + ADENOSYL-HOMO-CYS + H+  (cytoplasm)

cholinebiosynthesisI, phosphatidylcholinebiosynthesisII
1. RXN-5643:NIL (RXN_5643_c), EC 2.1.1.103
   N-dimethylethanolamine phosphate + S-ADENOSYLMETHIONINE -> PHOSPHORYL-CHOLINE + ADENOSYL-HOMO-CYS + H+  (cytoplasm)

tyrosinebiosynthesisII
1. RXN-5682:NIL (RXN_5682_p), EC 1.3.1.43
   NADP + L-arogenate -> CARBON-DIOXIDE + NADPH + L-Tyrosine  (plastid)

cholinebiosynthesisIII, phosphatidylcholinebiosynthesisI, phosphatidylcholinebiosynthesisII
1. RXN-5781:Diacylglycerol cholinephosphotransferase (RXN_5781_r), EC 2.7.8.2
   1,2-Diacyl-sn-glycerol [endoplasmic reticulum] + CDP-CHOLINE [mitochondrion] -> H+ [mitochondrion] + CMP [mitochondrion] + PHOSPHATIDYL-CHOLINE [endoplasmic reticulum]

choline biosynthesis III
1. RXN-5781:Diacylglycerol cholinephosphotransferase (RXN_5781_r), EC 2.7.8.2
   1,2-Diacyl-sn-glycerol [endoplasmic reticulum] + CDP-CHOLINE [mitochondrion] -> H+ [mitochondrion] + CMP [mitochondrion] + PHOSPHATIDYL-CHOLINE [endoplasmic reticulum]

phosphatidylcholine biosynthesis I
1. RXN-5781:Diacylglycerol cholinephosphotransferase (RXN_5781_r), EC 2.7.8.2
   1,2-Diacyl-sn-glycerol [endoplasmic reticulum] + CDP-CHOLINE [mitochondrion] -> H+ [mitochondrion] + CMP [mitochondrion] + PHOSPHATIDYL-CHOLINE [endoplasmic reticulum]

glutamatedegradationIV
1. RXN-6902:NIL (RXN_6902_m), EC 2.6.1.19
   4-AMINO-BUTYRATE + Pyruvate -> L-ALPHA-ALANINE + SUCC-S-ALD  (mitochondrion)

xylanbiosynthesis
1. RXN-9104:NIL (RXN_9104_c), EC 2.4.2.24
   UDP-D-XYLOSE [cytoplasm] -> XYLAN [cytoplasm] + UDP [cytoplasm] + H+ [plastid]

xylan biosynthesis
1. RXN-9104:NIL (RXN_9104_c), EC 2.4.2.24
   UDP-D-XYLOSE [cytoplasm] -> XYLAN [cytoplasm] + UDP [cytoplasm] + H+ [plastid]

long-chain acyl-CoA synthetase pathway
1. RXN-9623: (RXN_9623_p)
   ATP + CO-A + Palmitate -> PPi + AMP + PALMITYL_COA  (plastid)

acrylate degradation I
1. RXN-9958 (RXN_9958_NAD_m)
   CO-A + MALONATE-S-ALD + NAD -> CARBON-DIOXIDE + ACETYL-COA + NADH  (mitochondrion)

prolinebiosynthesisI, citrullinebiosynthesis, prolinebiosynthesisIII, prolinebiosynthesisII(fromarginine), argininedegradationI(arginasepathway), argininedegradationVI(arginase2pathway)
1. SPONTPRO-RXN:NIL (SPONTPRO_RXN_c)
   L-GLUTAMATE-GAMMA-SEMIALDEHYDE_c <-> L-DELTA1-PYRROLINE-5-CARBOXYLATE_c + H2O  (cytoplasm)
2. SPONTPRO-RXN:NIL (SPONTPRO_RXN_m)
   L GLUTAMATE GAMMA SEMIALDEHYDE <-> H+ + L-DELTA-PYRROLINE_5-CARBOXYLATE + H2O  (mitochondrion)

TCAcyclevariationIII(eukaryotic), TCAcyclevariationIV
1. SUCCCOASYN-RXN:Succinate--CoA ligase (ADP-forming) (SUCCCOASYN_RXN_m), EC 6.2.1.5
   Pi + SUC-COA + ADP -> CO-A + ATP + Succinate  (mitochondrion)

aerobicrespiration--electrondonorIII, aerobicrespiration--electrondonorII, superpathwayofglyoxylatecycle, TCAcyclevariationIII(eukaryotic), TCAcyclevariationIV
1. SUCCINATE-DEHYDROGENASE-UBIQUINONE-RXN:Succinate dehydrogenase (ubiquinone) (SUCCINATE_DEHYDROGENASE_UBIQUINONE_RXN_mc), EC 1.3.5.1
   Succinate [mitochondrion] + UBIQUINONE [mitochondrion innermembrane interacting with inter membrane space] -> Fumarate [mitochondrion] + UBIQUINOL [mitochondrion innermembrane interacting with inter membrane space]
2. SUCCINATE-DEHYDROGENASE-UBIQUINONE-RXN:Succinate dehydrogenase (ubiquinone) (SUCCINATE_DEHYDROGENASE_UBIQUINONE_RXN_mi), EC 1.3.5.1
   UBIQUINONE [mitochondrion innermembrane interacting with cristal space] + Succinate [mitochondrion] -> Fumarate [mitochondrion] + UBIQUINOL [mitochondrion innermembrane interacting with cristal space]

sucrosebiosynthesis
1. SUCROSE-PHOSPHATE-SYNTHASE-RXN:Sucrose-phosphate synthase (SUCROSE_PHOSPHATE_SYNTHASE_RXN_c), EC 2.4.1.14
   FRUCTOSE-6P + UDP_GLUCOSE -> SUCROSE-6P + UDP + H+  (cytoplasm)
2. SUCROSE-PHOSPHATASE-RXN:Sucrose-phosphatase (SUCROSE_PHOSPHATASE_RXN_c), EC 3.1.3.24
   H2O + SUCROSE-6P -> Pi + Sucrose  (cytoplasm)

galactosedegradationII, sucrosedegradationIII
1. SUCROSE-SYNTHASE-RXN:Sucrose synthase (SUCROSE_SYNTHASE_RXN_c), EC 2.4.1.13
   Sucrose + UDP + H+ -> UDP_GLUCOSE + FRU  (cytoplasm)

sulfatereductionI(assimilatory), sulfatereductionIII(dissimilatory), sulfiteoxidationIII, sulfatereductionII(assimilatory), sulfateactivationforsulfonation
1. SULFATE-ADENYLYLTRANS-RXN:Sulfate adenylyltransferase (SULFATE_ADENYLYLTRANS_RXN_p), EC 2.7.7.4
   ATP + Sulfate + H+ -> PPi + APS  (plastid)

sulfite oxidation III
1. SULFATE-ADENYLYLTRANS-RXN:Sulfate adenylyltransferase (SULFATE_ADENYLYLTRANS_RXN_p), EC 2.7.7.4
   ATP + Sulfate + H+ -> PPi + APS  (plastid)

sulfate activation for sulfonation
1. SULFATE-ADENYLYLTRANS-RXN:Sulfate adenylyltransferase (SULFATE_ADENYLYLTRANS_RXN_p), EC 2.7.7.4
   ATP + Sulfate + H+ -> PPi + APS  (plastid)

assimilatory sulfate reduction I
1. SULFATE-ADENYLYLTRANS-RXN:Sulfate adenylyltransferase (SULFATE_ADENYLYLTRANS_RXN_p), EC 2.7.7.4
   ATP + Sulfate + H+ -> PPi + APS  (plastid)

sulfiteoxidationIV
1. SULFITE-OXIDASE-RXN:Sulfite oxidase (SULFITE_OXIDASE_RXN_m), EC 1.8.3.1
   H2O + Sulfite + OXYGEN-MOLECULE -> Sulfate + HYDROGEN-PEROXIDE  (mitochondrion)

sulfite oxidation IV (sulfite oxidase)
1. SULFITE-OXIDASE-RXN:Sulfite oxidase (SULFITE_OXIDASE_RXN_m), EC 1.8.3.1
   H2O + Sulfite + OXYGEN-MOLECULE -> Sulfate + HYDROGEN-PEROXIDE  (mitochondrion)

methioninedegradationI(tohomocysteine), S-adenosylmethioninebiosynthesis, ethylenebiosynthesisfrommethionine, less_thanigreater_thanSless_than/igreater_than-adenosyl-L-methioninecycle, 2'-deoxymugineicacidphytosiderophorebiosynthesis
1. S-ADENMETSYN-RXN:Methionine adenosyltransferase (S_ADENMETSYN_RXN_c), EC 2.5.1.6
   H2O + ATP + L-Methionine -> Pi + S-ADENOSYLMETHIONINE + PPi  (cytoplasm)

ethene biosynthesis I (plants)
1. S-ADENMETSYN-RXN:Methionine adenosyltransferase (S_ADENMETSYN_RXN_c), EC 2.5.1.6
   H2O + ATP + L-Methionine -> Pi + S-ADENOSYLMETHIONINE + PPi  (cytoplasm)

2'-deoxymugineic acid phytosiderophore biosynthesis
1. S-ADENMETSYN-RXN:Methionine adenosyltransferase (S_ADENMETSYN_RXN_c), EC 2.5.1.6
   H2O + ATP + L-Methionine -> Pi + S-ADENOSYLMETHIONINE + PPi  (cytoplasm)

S-adenosyl-L-methionine biosynthesis
1. S-ADENMETSYN-RXN:Methionine adenosyltransferase (S_ADENMETSYN_RXN_c), EC 2.5.1.6
   H2O + ATP + L-Methionine -> Pi + S-ADENOSYLMETHIONINE + PPi  (cytoplasm)

thioredoxinpathway
1. THIOREDOXIN-REDUCT-NADPH-RXN:Thioredoxin reductase (NADPH) (THIOREDOXIN_REDUCT_NADPH_RXN_p), EC 1.8.1.9
   Oxidized thioredoxin + H+ + NADPH -> NADP + Reduced thioredoxin  (plastid)

thioredoxin pathway
1. THIOREDOXIN-REDUCT-NADPH-RXN:Thioredoxin reductase (NADPH) (THIOREDOXIN_REDUCT_NADPH_RXN_p), EC 1.8.1.9
   Oxidized thioredoxin + H+ + NADPH -> NADP + Reduced thioredoxin  (plastid)

isoleucinebiosynthesisI(fromthreonine), hypoglycinbiosynthesis
1. THREDEHYD-RXN:Threonine dehydratase (THREDEHYD_RXN_p), EC 4.3.1.19
   L-Threonine -> 2-OXOBUTANOATE + NH3  (plastid)

hypoglycin biosynthesis
1. THREDEHYD-RXN:Threonine dehydratase (THREDEHYD_RXN_p), EC 4.3.1.19
   L-Threonine -> 2-OXOBUTANOATE + NH3  (plastid)

glycinebiosynthesisIV
1. THREONINE-ALDOLASE-RXN:Threonine aldolase (THREONINE_ALDOLASE_RXN_c), EC 4.1.2.5
   L-Threonine -> Acetaldehyde + Glycine  (cytoplasm)

glycine biosynthesis IV
1. THREONINE-ALDOLASE-RXN:Threonine aldolase (THREONINE_ALDOLASE_RXN_c), EC 4.1.2.5
   L-Threonine -> Acetaldehyde + Glycine  (cytoplasm)

threoninebiosynthesisfromhomoserine
1. THRESYN-RXN:Threonine synthase (THRESYN_RXN_p), EC 4.2.3.1
   O-PHOSPHO-L-HOMOSERINE + H2O -> Pi + L-Threonine  (plastid)

formylTHFbiosynthesisI, formylTHFbiosynthesisII
1. THYMIDYLATESYN-RXN:Thymidylate synthase (THYMIDYLATESYN_RXN_m), EC 2.1.1.45
   METHYLENE-THF + dUMP -> dTMP + Dihydrofolate  (mitochondrion)

pentosephosphatepathway(non-oxidativebranch), Rubiscoshunt, formaldehydeassimilationIII(dihydroxyacetonecycle)
1. TRANSALDOL-RXN:Transaldolase (TRANSALDOL_RXN_p), EC 2.2.1.2
   Glyceraldehyde3-phosphate + D-SEDOHEPTULOSE-7-P <-> ERYTHROSE-4P + FRUCTOSE-6P  (plastid)

glycolysisI, glycolysisIV(plantcytosol), formaldehydeassimilationIII(dihydroxyacetonecycle), Calvin-Benson-Basshamcycle
1. TRIOSEPISOMERIZATION-RXN:Triosephosphate isomerase (TRIOSEPISOMERIZATION_RXN_c), EC 5.3.1.1
   Glyceraldehyde3-phosphate <-> DIHYDROXY-ACETONE-PHOSPHATE  (cytoplasm)
2. TRIOSEPISOMERIZATION-RXN:Triosephosphate isomerase (TRIOSEPISOMERIZATION_RXN_p), EC 5.3.1.1
   Glyceraldehyde3-phosphate <-> DIHYDROXY-ACETONE-PHOSPHATE  (plastid)

4-hydroxyphenylpyruvatebiosynthesis, tyrosinedegradationI
1. TYROSINE-AMINOTRANSFERASE-RXN:Tyrosine aminotransferase (TYROSINE_AMINOTRANSFERASE_RXN_c), EC 2.6.1.5
   2-KETOGLUTARATE + L-Tyrosine <-> P-HYDROXY-PHENYLPYRUVATE + L-Glutamate  (cytoplasm)

3-(4-hydroxyphenyl)pyruvate biosynthesis
1. TYROSINE-AMINOTRANSFERASE-RXN:Tyrosine aminotransferase (TYROSINE_AMINOTRANSFERASE_RXN_c), EC 2.6.1.5
   2-KETOGLUTARATE + L-Tyrosine <-> P-HYDROXY-PHENYLPYRUVATE + L-Glutamate  (cytoplasm)

tyrosinedegradationIII, tyrosinebiosynthesisI
1. TYROSINE-AMINOTRANSFERASE-RXN:Aromatic amino acid transferase (TYROSINE_AMINOTRANSFERASE_RXN_p), EC 2.6.1.57
   P-HYDROXY-PHENYLPYRUVATE + L-Glutamate <-> 2-KETOGLUTARATE + L-Tyrosine  (plastid)

L-tyrosine degradation III
1. TYROSINE-AMINOTRANSFERASE-RXN:Aromatic amino acid transferase (TYROSINE_AMINOTRANSFERASE_RXN_p), EC 2.6.1.57
   P-HYDROXY-PHENYLPYRUVATE + L-Glutamate <-> 2-KETOGLUTARATE + L-Tyrosine  (plastid)

UDP-D-xylosebiosynthesis
1. UDP-GLUCURONATE-DECARBOXYLASE-RXN:NIL (UDP_GLUCURONATE_DECARBOXYLASE_RXN_c), EC 4.1.1.35
   H+ + UDP-GLUCURONATE -> CARBON-DIOXIDE + UDP-D-XYLOSE  (cytoplasm)

UDP-α-D-xylose biosynthesis
1. UGD-RXN:NIL (UGD_RXN_c), EC 1.1.1.22
   2 NAD + UDP_GLUCOSE + H2O -> 3 H+ + 2 NADH + UDP-GLUCURONATE  (cytoplasm)
2. UDP-GLUCURONATE-DECARBOXYLASE-RXN:NIL (UDP_GLUCURONATE_DECARBOXYLASE_RXN_c), EC 4.1.1.35
   H+ + UDP-GLUCURONATE -> CARBON-DIOXIDE + UDP-D-XYLOSE  (cytoplasm)

UDP-D-xylosebiosynthesis, colanicacidbuildingblocksbiosynthesis, galactosedegradationII
1. UGD-RXN:NIL (UGD_RXN_c), EC 1.1.1.22
   2 NAD + UDP_GLUCOSE + H2O -> 3 H+ + 2 NADH + UDP-GLUCURONATE  (cytoplasm)

ureadegradationII
1. UREASE-RXN:Urease (UREASE_RXN_c), EC 3.5.1.5
   2 H+ + Urea + H2O -> 2 NH3 + CARBON-DIOXIDE  (cytoplasm)

urea degradation II
1. UREASE-RXN:Urease (UREASE_RXN_c), EC 3.5.1.5
   2 H+ + Urea + H2O -> 2 NH3 + CARBON-DIOXIDE  (cytoplasm)

Purine metabolism
1. Apyrase (RXN_14214_p)
   dATP + H2O -> dADP + H+ + Pi  (plastid)
2. Apyrase (RXN_14217_p)
   dGTP + H2O -> dGDP + Pi + H+  (plastid)